KBase model GCF_000269945.1: Pantothenate and CoA biosynthesis
Organism: Lactococcus garvieae Lg2
11 reactions and 6 genes.
The model file names no subsystems; reactions are grouped by the subsystem or pathway that their identifiers have in BiGG, VMH, KEGG or MetaCyc, so a group may be only a fragment of its pathway.

1. CoA:apo-[acyl-carrier-protein] pantetheinephosphotransferase (rxn06023_c0), EC 2.7.8.-, 2.7.8.7
   CoA + apo-ACP <-> Adenosine 3-5-bisphosphate + ACP  (cytosol)
   Genes: LCGL_RS12905

2. ATP:pantothenate 4'-phosphotransferase (rxn12510_c0), EC 2.7.1.33
   ATP + PAN <-> ADP + H+ + 4-phosphopantothenate  (cytosol)
   Genes: LCGL_RS15825

3. (R)-4'-Phosphopantothenate:L-cysteine ligase (rxn09177_c0), EC 6.3.2.5
   CTP + L-Cysteine + 4-phosphopantothenate -> PPi + CMP + 2 H+ + (R)-4'-Phosphopantothenoyl-L-cysteine  (cytosol)
   Genes: LCGL_RS17825

4. N-[(R)-4'-Phosphopantothenoyl]-L-cysteine carboxy-lyase (rxn02341_c0), EC 4.1.1.36
   H+ + (R)-4'-Phosphopantothenoyl-L-cysteine -> CO2 + Phosphopantetheine  (cytosol)
   Genes: LCGL_RS17830 and LCGL_RS17825

5. ATP:pantetheine-4'-phosphate adenylyltransferase (rxn02175_c0), EC 2.7.7.3
   ATP + Phosphopantetheine <-> PPi + Dephospho-CoA  (cytosol)
   Genes: LCGL_RS19485

6. ATP:dephospho-CoA 3'-phosphotransferase (rxn00100_c0), EC 2.7.1.24
   ATP + Dephospho-CoA -> ADP + CoA + H+  (cytosol)
   Genes: LCGL_RS11805

7. (R)-4'-Phosphopantothenate:L-cysteine ligase (rxn12512_c0), EC 6.3.2.5, 6.3.2.51
   ATP + L-Cysteine + 4-phosphopantothenate -> PPi + AMP + 2 H+ + (R)-4'-Phosphopantothenoyl-L-cysteine  (cytosol)
   Genes: LCGL_RS17825

8. 2,3-Dihydroxy-3-methylbutanoate:NADP+ oxidoreductase (isomerizing) (rxn02186_c0), EC 1.1.1.86
   NADPH + H+ + ALCTT -> NADP + 2,3-Dihydroxy-isovalerate  (cytosol)

9. 2,3-Dihydroxy-3-methylbutanoate hydro-lyase (rxn00898_c0), EC 4.2.1.9
   2,3-Dihydroxy-isovalerate -> H2O + 3-Methyl-2-oxobutanoate  (cytosol)

10. 5,10-Methylenetetrahydrofolate:3-methyl-2-oxobutanoate hydroxymethyltransferase (rxn00912_c0), EC 2.1.2.11
   H2O + 3-Methyl-2-oxobutanoate + 5-10-Methylenetetrahydrofolate -> Tetrahydrofolate + 2-Dehydropantoate  (cytosol)

11. (R)-Pantoate:NADP+ 2-oxidoreductase (rxn01790_c0), EC 1.1.1.169
   NADPH + H+ + 2-Dehydropantoate -> NADP + Pantoate  (cytosol)